De Novo Triacylglycerol Biosynthesis TG(18:0/20:3(8Z,11Z,14Z)/22:1(13Z)) (SMP0090031, PW091051)

Organism: Rattus norvegicus
Category: Metabolic

Summary
A triglyceride (TG, triacylglycerol, TAG, or triacylglyceride) is an ester derived from glycerol and three fatty acids. Triglycerides are the main constituents of body fat in humans and other animals, as well as vegetable fat. They are also present in the blood to enable the bidirectional transference of adipose fat and blood glucose from the liver, and are a major component of human skin oils (Wikipedia). De novo biosynthesis of triglycerides is also known as the phosphatidic acid pathway, and it is mainly associated with the liver and adipose tissue. All membrane-localized enzymes are coloured dark green in the image. First, dihydroxyacetone phosphate (or glycerone phosphate) from glycolysis is used by the cytosolic enzyme glycerol-3-phosphate dehydrogenase [NAD(+)] to synthesize sn-glycerol 3-phosphate. Second, the mitochondrial outer membrane enzyme glycerol-3-phosphate acyltransferase esterifies an acyl-group to the sn-1 position of sn-glycerol 3-phosphate to form 1-acyl-sn-glycerol 3-phosphate (lysophosphatidic acid or LPA). The next three steps are localized to the endoplasmic reticulum membrane. The enzyme 1-acyl-sn-glycerol-3-phosphate acyltransferase converts LPA into phosphatidic acid (1,2-diacyl-sn-glycerol 3-phosphate) by esterifying an acyl-group to the sn-2 position of the glycerol backbone. Next, magnesium-dependent phosphatidate phosphatase catalyzes the conversion of phosphatidic acid into diacylglycerol. Last, the enzyme diacylglycerol O-acyltransferase synthesizes triacylglycerol from diacylglycerol and a fatty acyl-CoA.

Reactions
1. NADH + Dihydroxyacetone phosphate + Hydrogen Ion => NAD + Glycerol 3-phosphate; catalyst: Glycerol-3-phosphate dehydrogenase [NAD(+)], cytoplasmic (Gpd1l)
2. Stearoyl-CoA + Glycerol 3-phosphate => Coenzyme A + LPA(18:0/0:0); catalyst: Glycerol-3-phosphate acyltransferase 2, mitochondrial (Gpat2)
3. Transport: LPA(18:0/0:0) [Mitochondrial Outer Membrane] => LPA(18:0/0:0) [Endoplasmic Reticulum Membrane]
4. LPA(18:0/0:0) + Dihomo-gamma-Linolenoyl-CoA => Coenzyme A + PA(18:0/20:3(8Z,11Z,14Z)); catalyst: 1-acylglycerol-3-phosphate O-acyltransferase 1
5. Water + PA(18:0/20:3(8Z,11Z,14Z)) => DG(18:0/20:3(8Z,11Z,14Z)/0:0) + Phosphate; catalyst: Lipin 2
6. DG(18:0/20:3(8Z,11Z,14Z)/0:0) + Erucoyl-CoA => Coenzyme A + TG(18:0/20:3(8Z,11Z,14Z)/22:1(13Z)); catalyst: Diacylglycerol O-acyltransferase (Dgat1)

Linked pathways
Glycolysis via Dihydroxyacetone phosphate

Proteins
Glycerol-3-phosphate dehydrogenase [NAD(+)] (Gpd1l, D3ZAP9); Glycerol-3-phosphate acyltransferase 2, mitochondrial (Gpat2, D3ZI76); 1-acylglycerol-3-phosphate O-acyltransferase 1; Lipin 2; Diacylglycerol O-acyltransferase 1 (Dgat1, Q9ERM3)

Metabolites
Coenzyme A; DG(18:0/20:3(8Z,11Z,14Z)/0:0); Dihomo-gamma-Linolenoyl-CoA; Dihydroxyacetone phosphate; Erucoyl-CoA; Glycerol 3-phosphate; Hydrogen Ion; LPA(18:0/0:0); NAD; NADH; PA(18:0/20:3(8Z,11Z,14Z)); Phosphate; Stearoyl-CoA; TG(18:0/20:3(8Z,11Z,14Z)/22:1(13Z)); Water